# Cardiolipin Biosynthesis CL(a-13:0/a-25:0/i-15:0/i-17:0)[rac] (SMP0371500)

Organism: Homo sapiens
Category: Metabolite Pathway / Metabolic

## Summary
Cardiolipin (CL) is an important component of the inner mitochondrial membrane where it constitutes about 20% of the total lipid composition. It is essential for the optimal function of numerous enzymes that are involved in mitochondrial energy metabolism (Wikipedia). Cardiolipin biosynthesis occurs mainly in the mitochondria, but there also exists an alternative synthesis route for CDP-diacylglycerol that takes place in the endoplasmic reticulum. This second route may supplement this pathway. All membrane-localized enzymes are coloured dark green in the image. First, dihydroxyacetone phosphate (or glycerone phosphate) from glycolysis is used by the cytosolic enzyme glycerol-3-phosphate dehydrogenase [NAD(+)] to synthesize sn-glycerol 3-phosphate. Second, the mitochondrial outer membrane enzyme glycerol-3-phosphate acyltransferase esterifies an acyl-group to the sn-1 position of sn-glycerol 3-phosphate to form 1-acyl-sn-glycerol 3-phosphate (lysophosphatidic acid or LPA). Third, the enzyme 1-acyl-sn-glycerol-3-phosphate acyltransferase converts LPA into phosphatidic acid (PA or 1,2-diacyl-sn-glycerol 3-phosphate) by esterifying an acyl-group to the sn-2 position of the glycerol backbone. PA is then transferred to the inner mitochondrial membrane to continue cardiolipin synthesis. Fourth, magnesium-dependent phosphatidate cytidylyltransferase catalyzes the conversion of PA into CDP-diacylglycerol. Fifth, CDP-diacylglycerol--glycerol-3-phosphate 3-phosphatidyltransferase synthesizes phosphatidylglycerophosphate (PGP). Sixth, phosphatidylglycerophosphatase and protein-tyrosine phosphatase dephosphorylates PGP to form phosphatidylglycerol (PG). Last, cardiolipin synthase catalyzes the synthesis of cardiolipin by transferring a phosphatidyl group from a second CDP-diacylglycerol to PG. It requires a divalent metal cation cofactor.

## Proteins
Glycerol-3-phosphate dehydrogenase [NAD(+)], cytoplasmic (GPD1, P21695); 1-Acyl-sn-glycerol-3-phosphate acyltransferase epsilon (AGPAT5, Q9NUQ2); Phosphatidate cytidylyltransferase 2 (CDS2, O95674); CDP-diacylglycerol--glycerol-3-phosphate 3-phosphatidyltransferase, mitochondrial (PGS1, Q32NB8); Phosphatidylglycerophosphatase and protein-tyrosine phosphatase 1 (PTPMT1, Q8WUK0); Cardiolipin synthase (CRLS1, Q9UJA2); Glycerol-3-phosphate acyltransferase

## Genes in the diagram
GPAM

## Metabolites
Anteisopentacosanoyl-CoA; Anteisotridecanoyl-CoA; CDP-DG(a-13:0/a-25:0); CDP-DG(i-15:0/i-17:0); Coenzyme A; Cytidine monophosphate; Cytidine triphosphate; Dihydroxyacetone phosphate; Glycerol 3-phosphate; Hydrogen Ion; LysoPA(a-13:0/0:0); NAD; NADH; PA(a-13:0/a-25:0); PG(16:0/16:0); PGP(a-13:0/a-25:0); Phosphate; Pyrophosphate; Water

## Reactions among these elements
1. Dihydroxyacetone phosphate + NADH => Glycerol 3-phosphate + NAD; enzyme: Glycerol-3-phosphate dehydrogenase [NAD(+)], cytoplasmic (GPD1)
2. Anteisotridecanoyl-CoA + Glycerol 3-phosphate => Coenzyme A + LysoPA(a-13:0/0:0); enzyme: Glycerol-3-phosphate acyltransferase (GPAM)
3. LysoPA(a-13:0/0:0) + Anteisopentacosanoyl-CoA => PA(a-13:0/a-25:0) + Coenzyme A; enzyme: 1-Acyl-sn-glycerol-3-phosphate acyltransferase epsilon (AGPAT5)
4. Cytidine triphosphate + PA(a-13:0/a-25:0) => Pyrophosphate + CDP-DG(a-13:0/a-25:0); enzyme: Phosphatidate cytidylyltransferase 2 (CDS2)
5. CDP-DG(a-13:0/a-25:0) + Glycerol 3-phosphate => PGP(a-13:0/a-25:0) + Cytidine monophosphate; enzyme: CDP-diacylglycerol--glycerol-3-phosphate 3-phosphatidyltransferase, mitochondrial (PGS1)

## References
PMID 16678169, PMID 21173190, PMID 22409430, PMID 18238778, PMID 16460752, PMID 24549054, PMID 7772607, PMID 14702039, PMID 17974005